Inorganic Sulfur Assimilation in Shewanella halifaxensis
Subsystem of Shewanella_halifaxensis_HAW-EB4_SEED_model (yw595/SEED), a genome-scale metabolic model of Shewanella halifaxensis. It holds 6 reactions and 9 genes.

1. ATP:sulfate adenylyltransferase, EC 2.7.7.4
   ATP + Sulfate + H+ ⇌ PPi + APS  (cytosol)
   Genes: peg.3499 and peg.3500

2. ATP:adenylylsulfate 3'-phosphotransferase, EC 2.7.1.25
   ATP + APS ⇌ ADP + 3-phosphoadenylylsulfate  (cytosol)
   Genes: peg.3497

3. adenosine 3',5'-bisphosphate,sulfite:oxidized-thioredoxin oxidoreductase, EC 1.8.4.8
   3-phosphoadenylylsulfate + trdrd → Adenosine 3-5-bisphosphate + Sulfite + trdox  (cytosol)
   Genes: peg.3508

4. Adenosine 3',5'-bisphosphate 3'(2')-phosphohydrolase, EC 3.1.3.7
   H2O + Adenosine 3-5-bisphosphate → Phosphate + AMP + H+  (cytosol)
   Genes: (peg.1513) or (peg.4125)

5. hydrogen-sulfide:NADP+ oxidoreductase, EC 1.8.2.2
   3 NADPH + 4 H+ + Sulfite → 3 H2O + 3 NADP + H2S  (cytosol)
   Genes: peg.3509 and peg.3510

6. Ferredoxin:NADP+ oxidoreductase, EC 1.18.1.2
   NADP + H+ + Reducedferredoxin ⇌ NADPH + Oxidizedferredoxin  (cytosol)
   Genes: peg.895

Genes: peg.3508, peg.3499, peg.3500, peg.895, peg.1513, peg.4125, peg.3497, peg.3509, peg.3510